Histidine metabolism in an organism or community that the file does not name
Subsystem of Halomonas_RAST (EnuhBlaise/Halomonas-elongata-Genome-Scale-Model), a genome-scale metabolic model of an organism or community that the file does not name. It holds 14 reactions and 18 genes.
The model file names no subsystems; reactions are grouped by the subsystem or pathway that their identifiers have in BiGG, VMH, KEGG or MetaCyc, so a group may be only a fragment of its pathway.

reaction | equation | compartment | EC | gene rule | PMID
PRPPS: Phosphoribosylpyrophosphate synthetase | ATP + Alpha-D-Ribose 5-phosphate <=> AMP + H+ + 5-Phospho-alpha-D-ribose 1-diphosphate | cytosol | 2.7.6.1 | fig_6666666_879901_peg_3716 | -
ATPPRT: ATP phosphoribosyltransferase | ATP + 5-Phospho-alpha-D-ribose 1-diphosphate => Diphosphate + 1-(5-Phosphoribosyl)-ATP | cytosol | 2.4.2.17 | fig_6666666_879901_peg_3654 | -
PRATPP: Phosphoribosyl-ATP pyrophosphatase | H2O + 1-(5-Phosphoribosyl)-ATP => H+ + Diphosphate + 1-(5-Phosphoribosyl)-AMP | cytosol | 3.6.1.31 | fig_6666666_879901_peg_1761 | -
PRAMPC: Phosphoribosyl-AMP cyclohydrolase | H2O + 1-(5-Phosphoribosyl)-AMP => 1-(5-Phosphoribosyl)-5-[(5-phosphoribosylamino)methylideneamino]imidazole-4-carboxamide | cytosol | 3.5.4.19 | fig_6666666_879901_peg_211 | -
PRMICI: 1-(5-phosphoribosyl)-5-[(5-phosphoribosylamino)methylideneamino)imidazole-4-carboxamide isomerase | 1-(5-Phosphoribosyl)-5-[(5-phosphoribosylamino)methylideneamino]imidazole-4-carboxamide <=> 5-[(5-phospho-1-deoxyribulos-1-ylamino)methylideneamino]-1-(5-phosphoribosyl)imidazole-4-carboxamide | cytosol | 5.3.1.16 | fig_6666666_879901_peg_3345 | -
IG3PS: Imidazole-glycerol-3-phosphate synthase | L-Glutamine + 5-[(5-phospho-1-deoxyribulos-1-ylamino)methylideneamino]-1-(5-phosphoribosyl)imidazole-4-carboxamide => 5-Amino-1-(5-Phospho-D-ribosyl)imidazole-4-carboxamide + D-erythro-1-(Imidazol-4-yl)glycerol 3-phosphate + L-Glutamate + H+ | cytosol | 4.1.3.- | fig_6666666_879901_peg_3344 and fig_6666666_879901_peg_3346 | -
IGPDH: Imidazoleglycerol-phosphate dehydratase | D-erythro-1-(Imidazol-4-yl)glycerol 3-phosphate => H2O + 3-(Imidazol-4-yl)-2-oxopropyl phosphate | cytosol | 4.2.1.19 | fig_6666666_879901_peg_3347 | -
HSTPT: Histidinol-phosphate transaminase | L-Glutamate + 3-(Imidazol-4-yl)-2-oxopropyl phosphate => 2-Oxoglutarate + L-Histidinol phosphate | cytosol | 2.6.1.9 | fig_6666666_879901_peg_1624 or fig_6666666_879901_peg_1942 | -
HISTP: Histidinol-phosphatase | H2O + L-Histidinol phosphate => L-Histidinol + Phosphate | cytosol | 3.1.3.15 | fig_6666666_879901_peg_2887 or fig_6666666_879901_peg_712 | -
HISTD: Histidinol dehydrogenase | H2O + L-Histidinol + 2 NAD+ => 3 H+ + L-Histidine + 2 NADH | cytosol | 1.1.1.23 | fig_6666666_879901_peg_3653 | -
HISDr: Histidase r | L-Histidine => Ammonium + Urocanate | cytosol | 4.3.1.3 | fig_6666666_879901_peg_1132 or fig_6666666_879901_peg_351 | -
URCN: Urocanase | H2O + Urocanate => 4-Imidazolone-5-propanoate | cytosol | 4.2.1.49 | fig_6666666_879901_peg_350 | -
IZPN: Imidazolonepropionase | H2O + 4-Imidazolone-5-propanoate => H+ + N-Formimidoyl-L-glutamate | cytosol | 3.5.2.7 | fig_6666666_879901_peg_348 | -
FGLU: Formimidoylglutamase | H+ + H2O + N-Formimidoyl-L-glutamate => L-Glutamate + Formamide | cytosol | 3.5.3.8 | fig_6666666_879901_peg_349 | -

Genes: fig_6666666_879901_peg_3654, fig_6666666_879901_peg_349, fig_6666666_879901_peg_1132, fig_6666666_879901_peg_351, fig_6666666_879901_peg_3653, fig_6666666_879901_peg_2887, fig_6666666_879901_peg_712, fig_6666666_879901_peg_1624, fig_6666666_879901_peg_1942, fig_6666666_879901_peg_3344, fig_6666666_879901_peg_3346, fig_6666666_879901_peg_3347, fig_6666666_879901_peg_348, fig_6666666_879901_peg_211, fig_6666666_879901_peg_1761, fig_6666666_879901_peg_3345, fig_6666666_879901_peg_3716, fig_6666666_879901_peg_350